Lactobacillus reuteri strain 105i (Tjmoutinho/Lactobacillus): Streptomycin biosynthesis
Organism: Limosilactobacillus reuteri
7 reactions and 14 genes.
The model file names no subsystems; reactions are grouped by the subsystem or pathway that their identifiers have in BiGG, VMH, KEGG or MetaCyc, so a group may be only a fragment of its pathway.

1. dTTP:alpha-D-glucose-1-phosphate thymidylyltransferase (rxn01675_c), EC 2.7.7.24
   Glucose-1-phosphate + TTP ⇌ PPi + dTDPglucose  (cytosol)
   Genes: 1598_._341_._peg_._1474 or 1598_._341_._peg_._1909 or 1598_._341_._peg_._1926

2. dTDPglucose 4,6-hydro-lyase (rxn01997_c), EC 4.2.1.46
   dTDPglucose → H2O + dTDP-4-oxo-6-deoxy-D-glucose  (cytosol)
   Genes: 1598_._341_._peg_._1717 or 1598_._341_._peg_._1723 or 1598_._341_._peg_._1928

3. dTDP-4-dehydro-6-deoxy-D-glucose 3,5-epimerase (rxn02000_c), EC 5.1.3.13
   dTDP-4-oxo-6-deoxy-D-glucose ⇌ dTDP-4-oxo-L-rhamnose  (cytosol)
   Genes: 1598_._341_._peg_._1927

4. dTDP-6-deoxy-L-mannose:NADP+ 4-oxidoreductase (rxn02003_c), EC 1.1.1.133
   NADP + dTDP-rhamnose ⇌ NADPH + H+ + dTDP-4-oxo-L-rhamnose  (cytosol)
   Genes: (1598_._341_._peg_._1718 or 1598_._341_._peg_._1924 or 1598_._341_._peg_._2142) or (1598_._341_._peg_._1718 or 1598_._341_._peg_._1924 or 1598_._341_._peg_._2142)

5. 1D-myo-Inositol 3-phosphate phosphohydrolase (rxn00883_c), EC 3.1.3.25
   H2O + Inositol 3-phosphate → Phosphate + L-Inositol  (cytosol)
   Genes: 1598_._341_._peg_._1972

6. ATP:streptomycin 6-phosphotransferase (rxn01593_c), EC 2.7.1.72
   ATP + Streptomycin ⇌ ADP + Streptomycin 6-phosphate  (cytosol)
   Genes: 1598_._341_._peg_._1122 or 1598_._341_._peg_._875

7. ATP:D-glucose 6-phosphotransferase (rxn00216_c), EC 2.7.1.1, 2.7.1.2
   ATP + D-Glucose ⇌ ADP + H+ + D-glucose-6-phosphate  (cytosol)
   Genes: 1598_._341_._peg_._487

Genes: 1598_._341_._peg_._1927, 1598_._341_._peg_._1717, 1598_._341_._peg_._1723, 1598_._341_._peg_._1928, 1598_._341_._peg_._1474, 1598_._341_._peg_._1909, 1598_._341_._peg_._1926, 1598_._341_._peg_._1972, 1598_._341_._peg_._1122, 1598_._341_._peg_._875, 1598_._341_._peg_._487, 1598_._341_._peg_._1718, 1598_._341_._peg_._1924, 1598_._341_._peg_._2142